One subsystem of GCA_002222615.2 (dienerlab/2026_strain_course), a genome-scale metabolic model of an organism or community that the file does not name: 8 reactions and 11 genes.

reaction | equation | compartment | EC | gene rule | PMID
chitobiose N-acetylglucosaminohydrolase | H2O + Chitobiose -> 2 N-Acetyl-D-glucosamine | cytosol | 3.2.1.52 | CP022412_2_1181 or CP022412_2_1625 or CP022412_2_1674 or CP022412_2_2203 or CP022412_2_2204 or CP022412_2_3214 or CP022412_2_3238 or CP022412_2_3247 or CP022412_2_3416 or CP022412_2_3419 or CP022412_2_3491 | -
beta-D-Galactosyl-1,4-beta-D-glucosylceramide N-acetylhexosaminohydrolase | H2O + GA2 -> LacCer + N-Acetyl-D-chondrosamine | cytosol | 3.2.1.52 | CP022412_2_1181 or CP022412_2_1625 or CP022412_2_1674 or CP022412_2_2203 or CP022412_2_2204 or CP022412_2_3214 or CP022412_2_3238 or CP022412_2_3247 or CP022412_2_3416 or CP022412_2_3419 or CP022412_2_3491 | -
Trihexosylceramide N-acetylhexosaminohydrolase | H2O + Globoside -> N-Acetyl-D-chondrosamine + Trihexosylceramide | cytosol | 3.2.1.52 | CP022412_2_1181 or CP022412_2_1625 or CP022412_2_1674 or CP022412_2_2203 or CP022412_2_2204 or CP022412_2_3214 or CP022412_2_3238 or CP022412_2_3247 or CP022412_2_3416 or CP022412_2_3419 or CP022412_2_3491 | -
N-Acetyl-D-galactosaminyl-(N-acetylneuraminyl)-D-galactosyl-D- glucosylceramide N-acetylhexosaminohydrolase | H2O + GM2 -> N-Acetyl-D-chondrosamine + GM3 | cytosol | 3.2.1.52 | CP022412_2_1181 or CP022412_2_1625 or CP022412_2_1674 or CP022412_2_2203 or CP022412_2_2204 or CP022412_2_3214 or CP022412_2_3238 or CP022412_2_3247 or CP022412_2_3416 or CP022412_2_3419 or CP022412_2_3491 | -
chitobiose N-acetylglucosaminohydrolase | H2O + Chitobiose -> 2 N-Acetyl-beta-D-glucosamine | cytosol | 3.2.1.52 | CP022412_2_1181 or CP022412_2_1625 or CP022412_2_1674 or CP022412_2_2203 or CP022412_2_2204 or CP022412_2_3214 or CP022412_2_3238 or CP022412_2_3247 or CP022412_2_3416 or CP022412_2_3419 or CP022412_2_3491 | -
beta-D-Galactosyl-1,4-beta-D-glucosylceramide N-acetylhexosaminohydrolase | H2O + GA2 -> LacCer + N-Acetyl-beta-D-galactosamine | cytosol | 3.2.1.52 | CP022412_2_1181 or CP022412_2_1625 or CP022412_2_1674 or CP022412_2_2203 or CP022412_2_2204 or CP022412_2_3214 or CP022412_2_3238 or CP022412_2_3247 or CP022412_2_3416 or CP022412_2_3419 or CP022412_2_3491 | -
Trihexosylceramide N-acetylhexosaminohydrolase | H2O + Globoside -> Trihexosylceramide + N-Acetyl-beta-D-galactosamine | cytosol | 3.2.1.52 | CP022412_2_1181 or CP022412_2_1625 or CP022412_2_1674 or CP022412_2_2203 or CP022412_2_2204 or CP022412_2_3214 or CP022412_2_3238 or CP022412_2_3247 or CP022412_2_3416 or CP022412_2_3419 or CP022412_2_3491 | -
N-Acetyl-D-galactosaminyl-(N-acetylneuraminyl)-D-galactosyl-D- glucosylceramide N-acetylhexosaminohydrolase | H2O + GM2 -> GM3 + N-Acetyl-beta-D-galactosamine | cytosol | 3.2.1.52 | CP022412_2_1181 or CP022412_2_1625 or CP022412_2_1674 or CP022412_2_2203 or CP022412_2_2204 or CP022412_2_3214 or CP022412_2_3238 or CP022412_2_3247 or CP022412_2_3416 or CP022412_2_3419 or CP022412_2_3491 | -

Subsystem: chitin degradation III (Serratia)